Cysteine and methionine metabolism in an organism or community that the file does not name
Subsystem of coreModel_gimme (diCenzo-GC/Tn-Core), a genome-scale metabolic model of an organism or community that the file does not name. It holds 9 reactions and 7 genes.
The model file names no subsystems; reactions are grouped by the subsystem or pathway that their identifiers have in BiGG, VMH, KEGG or MetaCyc, so a group may be only a fragment of its pathway.

1. O-Acetyl-L-homoserine acetate-lyase (adding methanethiol) (rxn06078_c0)
   O-Acetyl-L-homoserine + H2S2O3 + trdrd => Acetate + trdox + Homocysteine + Sulfite  (cytosol)
   Genes: smc01809
   Note: PROTEIN_ASSOCIATION:(metZ or smc01809);KEGG_RID:R02026;PROTEIN_CLASS:2.5.1.49

2. 5-Methyltetrahydrofolate:L-homocysteine S-methyltransferase (rxn00693_c0), EC 2.1.1.13
   Homocysteine + 5-Methyltetrahydrofolate <=> L-Methionine + Tetrahydrofolate  (cytosol)
   Genes: smc03112
   Note: PROTEIN_ASSOCIATION:metH;KEGG_RID:R00946;PROTEIN_CLASS:2.1.1.14

3. ATP:L-methione S-adenosyltransferase (rxn00126_c0), EC 2.5.1.6
   ATP + H2O + L-Methionine => PPi + Phosphate + S-Adenosyl-L-methionine  (cytosol)
   Genes: smc01109
   Note: PROTEIN_ASSOCIATION:metK;KEGG_RID:R00177;PROTEIN_CLASS:2.5.1.6

4. S-Adenosyl-L-homocysteine hydrolase (rxn00141_c0), EC 3.3.1.1
   H2O + S-Adenosyl-homocysteine <=> Homocysteine + Adenosine  (cytosol)
   Genes: smc02755
   Note: PROTEIN_ASSOCIATION:ahcY;KEGG_RID:R00192;PROTEIN_CLASS:3.3.1.1

5. O-Acetyl-L-homoserine acetate-lyase (adding methanethiol) (rxn00952_c0), EC 2.5.1.49, 4.2.99.10
   O-Acetyl-L-homoserine + H2S => H+ + Acetate + Homocysteine  (cytosol)
   Genes: smc01809
   Note: PROTEIN_ASSOCIATION:(metZ or smc01809);KEGG_RID:R01287;PROTEIN_CLASS:4.2.99.10

6. Succinyl-CoA:L-homoserine O-succinyltransferase (rxn01304_c0), EC 2.3.1.46
   L-Homoserine + Succinyl-CoA => CoA + O-Succinyl-L-homoserine  (cytosol)
   Genes: smc03797
   Note: PROTEIN_ASSOCIATION:metA;KEGG_RID:R01777;PROTEIN_CLASS:2.3.1.46

7. O-Succinyl-L-homoserine succinate-lyase (adding cysteine) (rxn05957_c0), EC 2.5.1.-, 2.5.1.48
   H2S + O-Succinyl-L-homoserine => H+ + Homocysteine + Succinate  (cytosol)
   Genes: smc01809
   Note: PROTEIN_ASSOCIATION:(metZ or smc01809);KEGG_RID:R01288;PROTEIN_CLASS:2.5.1.48

8. serine O-acetyltransferase (rxn00423_c0), EC 2.3.1.30
   Acetyl-CoA + L-Serine => CoA + O-Acetyl-L-serine  (cytosol)
   Genes: smc02113
   Note: PROTEIN_ASSOCIATION:cysE;KEGG_RID:R00586;PROTEIN_CLASS:2.3.1.30

9. O3-Acetyl-L-serine acetate-lyase (adding hydrogen sulfide) (rxn00649_c0), EC 2.5.1.47, 2.5.1.65
   H2S + O-Acetyl-L-serine => H+ + Acetate + L-Cysteine  (cytosol)
   Genes: smc00421
   Note: PROTEIN_ASSOCIATION:cysK1;KEGG_RID:R00897;PROTEIN_CLASS:2.5.1.47

Genes: smc01809, smc00421, smc03112, smc03797, smc02113, smc01109, smc02755